872328.3 (emmamglass/ProbioticsAndWomensHealth): Metabolism of xenobiotics by cytochrome P450
Organism: Lactobacillus hominis DSM 23910 = CRBIP 24.179
21 reactions and 3 genes.
The model file names no subsystems; reactions are grouped by the subsystem or pathway that their identifiers have in BiGG, VMH, KEGG or MetaCyc, so a group may be only a fragment of its pathway.
Identifiers like sas:SAS0873 are KEGG genes, often of other species, which seem to stand in for this genome's matching genes.

1. glutathione-S-transferase (rxn16246_c), EC 2.5.1.18
   GSH + 2,3-Epoxyaflatoxin B1 <-> Aflatoxin B1exo-8,9-epoxide-GSH  (cytosol)
   Genes: sas:SAS0873

2. 1,1-Dichloroethylene-Epoxide:Glutathione S-(Chloroepoxyethyl)Transferase [2-(S-Glutathionyl)Acetyl-Chloride-Forming] (rxn04895_c), EC 2.5.1.18
   2,2-Dichlorooxirane + GSH <-> 2-(S-Glutathionyl)acetyl chloride + Cl- + H+  (cytosol)
   Genes: sas:SAS0873

3. Trichloroethene:Glutathione S-(1,2-Dichlorovinyl)Transferase (rxn04903_c), EC 2.5.1.18
   TCE + GSH <-> DCVG + H+ + Cl-  (cytosol)
   Genes: sas:SAS0873

4. 2-(S-Glutathionyl)Acetyl-Chloride:Glutathione 2-(S-Glutathionyl)Acetyltransferase (rxn07181_c), EC 2.5.1.18
   GSH + 2-(S-Glutathionyl)acetyl chloride <-> 2-(S-Glutathionyl)acetyl glutathione + H+ + Cl-  (cytosol)
   Genes: sas:SAS0873

5. Chloroacetyl-Chloride:Glutathione S-Chloroacetyltransferase (rxn04896_c), EC 2.5.1.18
   Chloroacetyl chloride + GSH <-> S-(2-Chloroacetyl)glutathione + H+ + Cl-  (cytosol)
   Genes: sas:SAS0873

6. 1-Nitro-5-Hydroxy-6-Glutathionyl-5,6-Dihydronaphthalene Glutathione-Lyase (Epoxide-Forming) (rxn04832_c), EC 2.5.1.18
   1-Nitronaphthalene-5,6-oxide + GSH <-> 1-Nitro-5-hydroxy-6-glutathionyl-5,6-dihydronaphthalene  (cytosol)
   Genes: sas:SAS0873

7. 1-Nitro-7-Hydroxy-8-Glutathionyl-7,8-Dihydronaphthalene Glutathione-Lyase (Epoxide-Forming) (rxn04830_c), EC 2.5.1.18
   1-Nitronaphthalene-7,8-oxide + GSH <-> 1-Nitro-7-hydroxy-8-glutathionyl-7,8-dihydronaphthalene  (cytosol)
   Genes: sas:SAS0873

8. 2,3-Dihydro-2-S-Glutathionyl-3-Hydroxy Bromobenzene Glutathione-Lyase (Epoxide-Forming) (rxn04873_c), EC 2.5.1.18
   Bromobenzene-2,3-oxide + GSH <-> 2,3-Dihydro-2-S-glutathionyl-3-hydroxy bromobenzene  (cytosol)
   Genes: sas:SAS0873

9. 7,8-dihydro-7-hydroxy-8-S-glutathionyl-benzo[a]pyrene hydrolase (rxn15652_c), EC 2.5.1.18
   Benzo[a]pyrene-cis-7,8-dihydrodiol + GSH <-> 7,8-Dihydro-7-hydroxy-8-S-glutathionyl-benzo[a]pyrene + H2O  (cytosol)
   Genes: sas:SAS0873

10. (1S)-Hydroxy-(2S)-Glutathionyl-1,2-Dihydronaphthalene Glutathione-Lyase (Epoxide-Forming) (rxn04811_c), EC 2.5.1.18
   (1S,2R)-Naphthalene epoxide + GSH <-> (1S)-Hydroxy-(2S)-glutathionyl-1,2-dihydronaphthalene  (cytosol)
   Genes: sas:SAS0873

11. S-(2,2-Dichloro-1-Hydroxy)Ethyl-Glutathione 2,2-Dichloroacetaldehyde-Lyase (Glutathione-Forming) (rxn04894_c), EC 2.5.1.18
   2,2-Dichloroacetaldehyde + GSH <-> S-(2,2-Dichloro-1-hydroxy)ethyl glutathione  (cytosol)
   Genes: sas:SAS0873

12. 4,5-Dihydro-4-Hydroxy-5-S-Glutathionyl-Benzo[A]Pyrene Glutathione-Lyase (Epoxide-Forming) (rxn04886_c), EC 2.5.1.18
   Benzo[a]pyrene-4,5-oxide + GSH <-> 4,5-Dihydro-4-hydroxy-5-S-glutathionyl-benzo[a]pyrene  (cytosol)
   Genes: sas:SAS0873

13. 2-Bromoacetaldehyde:Glutathione S-(Formylmethyl)Transferase (rxn31883_c), EC 2.5.1.18
   2-Bromoacetaldehyde + GSH <-> HBr + S-(Formylmethyl)glutathione + H+  (cytosol)
   Genes: sas:SAS0873

14. 1,2-Dibromoethane:Glutathione Ethylenetransferase (rxn32152_c), EC 2.5.1.18
   1,2-Dibromoethane + GSH <-> Glutathione episulfonium ion + H+ + 2 HBr  (cytosol)
   Genes: sas:SAS0873

15. (1R)-Glutathionyl-(2R)-Hydroxy-1,2-Dihydronaphthalene Glutathione-Lyase (Epoxide-Forming) (rxn04810_c), EC 2.5.1.18
   GSH + (1S,2R)-Naphthalene epoxide <-> (1R)-Glutathionyl-(2R)-hydroxy-1,2-dihydronaphthalene  (cytosol)
   Genes: sas:SAS0873

16. 3,4-Dihydro-3-Hydroxy-4-S-Glutathionyl Bromobenzene Glutathione-Lyase (Epoxide-Forming) (rxn04872_c), EC 2.5.1.18
   Bromobenzene-3,4-oxide + GSH <-> 3,4-Dihydro-3-hydroxy-4-S-glutathionyl bromobenzene  (cytosol)
   Genes: sas:SAS0873

17. 1-Nitro-5-Glutathionyl-6-Hydroxy-5,6-Dihydronaphthalene Glutathione-Lyase (Epoxide-Forming) (rxn04833_c), EC 2.5.1.18
   GSH + 1-Nitronaphthalene-5,6-oxide <-> 1-Nitro-5-glutathionyl-6-hydroxy-5,6-dihydronaphthalene  (cytosol)
   Genes: sas:SAS0873

18. (1R)-Hydroxy-(2R)-Glutathionyl-1,2-Dihydronaphthalene Glutathione-Lyase (Epoxide-Forming) (rxn04809_c), EC 2.5.1.18
   (1R,2S)-Naphthalene epoxide + GSH <-> (1R)-Hydroxy-(2R)-glutathionyl-1,2-dihydronaphthalene  (cytosol)
   Genes: sas:SAS0873

19. 1-Nitro-7-Glutathionyl-8-Hydroxy-7,8-Dihydronaphthalene Glutathione-Lyase (Epoxide-Forming) (rxn04831_c), EC 2.5.1.18
   GSH + 1-Nitronaphthalene-7,8-oxide <-> 1-Nitro-7-glutathionyl-8-hydroxy-7,8-dihydronaphthalene  (cytosol)
   Genes: sas:SAS0873

20. 1,2-Dihydronaphthalene-1,2-diol dehydrogenase (rxn32876_c), EC 1.3.1.20
   1,2-Dihydronaphthalene-1,2-diol + NADP -> 1,2-Naphthalenediol + NADPH + H+  (cytosol)
   Genes: ppol:X809_04420

21. Trichloroethanol:NAD+ oxidoreductase (rxn32682_c), EC 1.1.1.1
   Chloral hydrate + NADH + H+ <-> Trichloroethanol + H2O + NAD  (cytosol)
   Genes: ljo:LJ_1120